lysine degradation II in an organism or community that the file does not name
Subsystem of Core_model_1_0_0_alpha (Subasree514/Flux_Simulations), a genome-scale metabolic model of an organism or community that the file does not name. It holds 6 reactions.

1. 1.5.1.8-RXN (1.5.1.8_RXN_c)
   H+ + 2-KETOGLUTARATE + NADPH + L-Lysine → NADP + H2O + Saccharopine  (cytoplasm)

2. 1.5.1.9-RXN (1.5.1.9_RXN_c)
   NAD + H2O + Saccharopine → H+ + L-Glutamate + Allysine + NADH  (cytoplasm)

3. GLUTACONYL-COA-DECARBOXYLASE-RXN (GLUTACONYL_COA_DECARBOXYLASE_RXN_x)
   H+ + GLUTACONYL-COA → CARBON-DIOXIDE + CROTONYL-COA  (peroxisome)

4. 3-HYDROXBUTYRYL-COA-DEHYDRATASE-RXN:NIL (3_HYDROXBUTYRYL_COA_DEHYDRATASE_RXN_x), EC 4.2.1.55
   CROTONYL-COA + H2O → (3R)-3-hydroxybutanoyl-CoA  (peroxisome)

5. BHBDCLOS-RXN:NIL (BHBDCLOS_RXN_x), EC 1.1.1.35
   (3R)-3-hydroxybutanoyl-CoA + NAD → ACETOACETYL-COA + H+ + NADH  (peroxisome)

6. GLUTARYL-COA-DEHYDROG-RXN (GLUTARYL_COA_DEHYDROG_RXN_m)
   UBIQUINONE [mitochondrion innermembrane interacting with cristal space] + GLUTARYL-COA [mitochondrion] → GLUTACONYL-COA [mitochondrion] + UBIQUINOL [mitochondrion innermembrane interacting with cristal space]